Model Exported from COBRA Toolbox (emilpaulitz/PCM): MetaCyc:photorespiration III
Organism: an organism or community that the file does not name
3 reactions and 5 genes.

reaction | equation | compartment | EC | gene rule | PMID
GCEA kinase | Adenosine 5-triphosphate + Glycerate => Adenosine 5-diphosphate + H+, proton + 3-Phosphoglycerate | chloroplast | 2.7.1.31 | - | -
RuBisCO | O2, oxygen + Ribulose 1,5-bisphosphate + 3 rubisco carboxylation/oxygenation constraint => 2 H+, proton + 3-Phosphoglycerate + 2-Phosphoglycolate | chloroplast | 4.1.1.39 | (rbcL_GeneID:26895709_ribulose and At1g67090) or (rbcL_GeneID:26895709_ribulose and At5g38410) or (rbcL_GeneID:26895709_ribulose and At5g38420) or (rbcL_GeneID:26895709_ribulose and At5g38430) | -
2-phosphoglycolate phosphohydrolase | H2O, water + 2-Phosphoglycolate => Orthophosphate + Glycolate | chloroplast | 3.1.3.18 | - | -

Genes: rbcL_GeneID:26895709_ribulose, At1g67090, At5g38410, At5g38420, At5g38430